Gut microbiome atlas model msp_0065: Glycolysis / Gluconeogenesis
Organism: [Ruminococcus] sp. CAG:17 / Blautia sp. 2789STDY5608880 (metagenomic species pangenome msp_0065)
22 reactions.
The model file names no subsystems; reactions are grouped by the subsystem or pathway that their identifiers have in BiGG, VMH, KEGG or MetaCyc, so a group may be only a fragment of its pathway.

1. ATP:oxaloacetate carboxy-lyase (transphosphorylating) (rxn00247), EC 4.1.1.49
   ATP + Oxaloacetate + H+ -> ADP + CO2 + Phosphoenolpyruvate  (cytosol)

2. ATP:pyruvate O2-phosphotransferase (rxn00148), EC 2.7.1.40
   ADP + Phosphoenolpyruvate -> ATP + Pyruvate  (cytosol)

3. pyruvate:thiamin diphosphate acetaldehydetransferase (rxn00011), EC 1.2.4.1, 2.2.1.6, 4.1.1.1
   Pyruvate + TPP + H+ -> CO2 + 2-Hydroxyethyl-ThPP  (cytosol)

4. 2-(alpha-Hydroxyethyl)thiamine diphosphate:lipoamide (rxn02342), EC 1.2.4.1
   Lipoamide + 2-Hydroxyethyl-ThPP -> TPP + S-Acetyldihydrolipoamide  (cytosol)

5. (S)-Lactate:NAD+ oxidoreductase (rxn00499), EC 1.1.1.27
   NADH + Pyruvate + H+ -> NAD + L-Lactate  (cytosol)

6. pyruvate:ferredoxin 2-oxidoreductase (CoA-acetylating) (rxn13974), EC 1.2.7.1
   CoA + Pyruvate + 2 Oxidizedferredoxin -> CO2 + Acetyl-CoA + 2 H+ + 2 Reducedferredoxin  (cytosol)

7. 2-Phospho-D-glycerate hydro-lyase (rxn00459), EC 4.2.1.11
   2-Phospho-D-glycerate <-> H2O + Phosphoenolpyruvate  (cytosol)

8. Ethanol:NADP+ oxidoreductase (rxn00536), EC 1.1.1.2, 1.1.1.71
   NADP + Ethanol <-> NADPH + H+ + Acetaldehyde  (cytosol)

9. Acetaldehyde:NAD+ oxidoreductase (rxn00506), EC 1.2.1.3, 1.2.1.5
   H2O + NAD + Acetaldehyde -> NADH + Acetate + 2 H+  (cytosol)

10. Ethanol:NAD+ oxidoreductase (rxn00543), EC 1.1.1.1, 1.1.1.71
   NAD + Ethanol <-> NADH + H+ + Acetaldehyde  (cytosol)

11. alpha-D-Glucose 1-phosphate 1,6-phosphomutase (rxn00704), EC 5.4.2.2, 5.4.2.5
   Glucose-1-phosphate <-> D-glucose-6-phosphate  (cytosol)

12. alpha-D-Glucose 6-phosphate ketol-isomerase (rxn01977), EC 5.1.3.15, 5.3.1.9
   D-glucose-6-phosphate <-> beta-D-Glucose 6-phosphate  (cytosol)

13. beta-D-Glucose 6-phosphate ketol-isomerase (rxn02380), EC 5.3.1.9
   beta-D-Glucose 6-phosphate <-> D-fructose-6-phosphate  (cytosol)

14. D-Glyceraldehyde-3-phosphate ketol-isomerase (rxn00747), EC 5.3.1.1
   Glyceraldehyde3-phosphate <-> Glycerone-phosphate  (cytosol)

15. D-Glyceraldehyde-3-phosphate:NAD+ oxidoreductase(phosphorylating) (rxn00781), EC 1.2.1.12, 1.2.1.13, 1.2.1.59
   NAD + Phosphate + Glyceraldehyde3-phosphate <-> NADH + 1,3-Bisphospho-D-glycerate  (cytosol)

16. ATP:3-phospho-D-glycerate 1-phosphotransferase (rxn01100), EC 2.7.2.3
   ADP + 1,3-Bisphospho-D-glycerate -> ATP + H+ + 3-Phosphoglycerate  (cytosol)

17. 2-Phospho-D-glycerate 2,3-phosphomutase (rxn01106), EC 5.4.2.1, 5.4.2.4
   2-Phospho-D-glycerate <-> 3-Phosphoglycerate  (cytosol)

18. alpha-D-Glucose 1-epimerase (rxn01171), EC 5.1.3.3
   D-Glucose <-> beta-D-Glucose  (cytosol)

19. ATP:D-glucose 6-phosphotransferase (rxn01169), EC 2.7.1.1, 2.7.1.2
   ATP + beta-D-Glucose -> ADP + beta-D-Glucose 6-phosphate  (cytosol)

20. Arbutin 6-phosphate glucohydrolase (rxn03481), EC 3.2.1.86
   H2O + Arbutin-6P -> Quinol + beta-D-Glucose 6-phosphate  (cytosol)

21. Salicin 6-phosphate glucohydrolase (rxn03482), EC 3.2.1.86
   H2O + Salicin-6P -> beta-D-Glucose 6-phosphate + Saligenin  (cytosol)

22. Protein-N(pai)-phosphohistidine:sugar N(pai)-phosphotransferase (rxn06231), EC 2.7.1.69
   D-Glucose + H+ + Protein N-pros-phosphohistidine -> D-glucose-6-phosphate + Protein histidine  (cytosol)